Thiamine metabolism in Aliivibrio salmonicida
Subsystem of Aliivibrio_salmonicida_A_A25_bc69_testmultiplegenomes (TheMEMOLab/SalmonMicrobialGenomeAtlas_SMGA), a genome-scale metabolic model of Aliivibrio salmonicida. It holds 10 reactions and 9 genes.
The model file names no subsystems; reactions are grouped by the subsystem or pathway that their identifiers have in BiGG, VMH, KEGG or MetaCyc, so a group may be only a fragment of its pathway.

reaction | equation | compartment | EC | gene rule | PMID
Thiamin hydrolase | H2O + Thiamin → H+ + 4-Amino-5-hydroxymethyl-2-methylpyrimidine + 4-Methyl-5-(2-hydroxyethyl)-thiazole | cytosol | 3.5.99.2 | Aliivibrio_salmonicida_A_A25_bc69__testmultiplegenomes.RAST.CDS.4196 | -
ATP 4 amino 5 hydroxymethyl 2 methylpyrimidine 5 phosphotransferase | ATP + 4-Amino-5-hydroxymethyl-2-methylpyrimidine → H+ + ADP + 4-Amino-2-methyl-5-phosphomethylpyrimidine | cytosol | 2.7.1.49 | Aliivibrio_salmonicida_A_A25_bc69__testmultiplegenomes.RAST.CDS.4192 | -
ATP 4 amino 2 methyl 5 phosphomethylpyrimidine phosphotransferase | ATP + H+ + 4-Amino-2-methyl-5-phosphomethylpyrimidine → ADP + 2-Methyl-4-amino-5-hydroxymethylpyrimidine diphosphate | cytosol | 2.7.4.7 | Aliivibrio_salmonicida_A_A25_bc69__testmultiplegenomes.RAST.CDS.4192 | -
2 methyl 4 amino 5 hydroxymethylpyrimidine diphosphate 4 methyl 5 2 phosphoethyl thiazole 2 methyl 4 aminopyridine 5 methenyltransferase | 4-Methyl-5-(2-phosphoethyl)-thiazole + 2-Methyl-4-amino-5-hydroxymethylpyrimidine diphosphate → Diphosphate + Thiamin monophosphate | cytosol | 2.5.1.3 | Aliivibrio_salmonicida_A_A25_bc69__testmultiplegenomes.RAST.CDS.4198 or Aliivibrio_salmonicida_A_A25_bc69__testmultiplegenomes.RAST.CDS.25 | -
ATP thiamin phosphate phosphotransferase | ATP + H+ + Thiamin monophosphate → ADP + Thiamine diphosphate | cytosol | 2.7.4.16 | Aliivibrio_salmonicida_A_A25_bc69__testmultiplegenomes.RAST.CDS.716 | -
thiamine phosphate diphosphorylase | 2 H+ + 2-Methyl-4-amino-5-hydroxymethylpyrimidine diphosphate + 2-(2-Carboxy-4-methylthiazol-5-yl)ethyl phosphate → Diphosphate + CO2 + Thiamin monophosphate | cytosol | 2.5.1.3 | Aliivibrio_salmonicida_A_A25_bc69__testmultiplegenomes.RAST.CDS.4198 or Aliivibrio_salmonicida_A_A25_bc69__testmultiplegenomes.RAST.CDS.25 | -
thiC gene name | S-Adenosyl-L-methionine + 5-amino-1-(5-phospho-D-ribosyl)imidazole ⇌ H+ + L-Methionine + Formate + 4-Amino-2-methyl-5-phosphomethylpyrimidine + 5'-Deoxyadenosine + Carbon monoxide | cytosol | 4.1.99.17 | Aliivibrio_salmonicida_A_A25_bc69__testmultiplegenomes.RAST.CDS.24 | -
ATP 4 methyl 5 2 hydroxyethyl thiazole 2 phosphotransferase | ATP + 4-Methyl-5-(2-hydroxyethyl)-thiazole → H+ + ADP + 4-Methyl-5-(2-phosphoethyl)-thiazole | cytosol | 2.7.1.50 | Aliivibrio_salmonicida_A_A25_bc69__testmultiplegenomes.RAST.CDS.4197 | -
ATP thiamine phosphotransferase | ATP + Thiamin → H+ + ADP + Thiamin monophosphate | cytosol | 2.7.1.89 | Aliivibrio_salmonicida_A_A25_bc69__testmultiplegenomes.RAST.CDS.1625 | -
1 Deoxy D xylulose 5 phosphate pyruvate lyase carboxylating | H+ + Pyruvate + Glyceraldehyde 3-phosphate → CO2 + 1-deoxy-D-xylulose 5-phosphate | cytosol | 2.2.1.7 | Aliivibrio_salmonicida_A_A25_bc69__testmultiplegenomes.RAST.CDS.723 | -